Path2Models BMID000000142050: Geraniol degradation
Organism: Corynebacterium diphtheriae (strain 241)
1 reaction and 1 gene.
The model assigns no subsystems; reactions are grouped by the KEGG pathway of their KEGG reaction, so a group may be only a fragment of its pathway. Arrows are two-way because the pipeline did not curate directions.

1. 3-hydroxy-5-methylhex-4-enoyl-CoA hydro-lyase, EC 4.2.1.-, 4.2.1.17
   H2O + (2E)-5-methylhexa-2,4-dienoyl-CoA ⇌ 3-hydroxy-5-methylhex-4-enoyl-CoA  (intracellular)
   Genes: CD241_0716